One subsystem of TBepi2754 (celawson87/reverseEcology), a genome-scale metabolic model of an organism or community that the file does not name: 23 reactions and 21 genes.
The model file names no subsystems; reactions are grouped by the subsystem or pathway that their identifiers have in BiGG, VMH, KEGG or MetaCyc, so a group may be only a fragment of its pathway.

1. ATP:nucleoside-diphosphate phosphatransferase, EC 2.7.4.6
   dUDP + ATP ⇌ ADP + dUTP  (cytosol)
   Genes: TBepi2754_CDS_2315

2. dUTP nucleotidohydrolase, EC 3.6.1.19, 3.6.1.23
   H2O + dUTP → PPi + dUMP  (cytosol)
   Genes: TBepi2754_CDS_2570

3. Cytosine aminohydrolase, EC 3.5.4.1
   H+ + Cytosine + H2O → NH3 + Uracil  (cytosol)
   Genes: TBepi2754_CDS_2519

4. UMP:pyrophosphate phosphoribosyltransferase, EC 2.4.2.9
   Uracil + PRPP → PPi + UMP  (cytosol)
   Genes: (TBepi2754_CDS_2190 or TBepi2754_CDS_1509) and TBepi2754_CDS_1509

5. Uracil hydro-lyase (adding D-ribose 5-phosphate), EC 3.2.-.-, 4.2.1.70
   ribose-5-phosphate + Uracil → Pseudouridine 5'-phosphate + H2O  (cytosol)
   Genes: (unknown gene and TBepi2754_CDS_1387) or unknown genes and TBepi2754_CDS_1997 and unknown gene and TBepi2754_CDS_1456)

6. deoxyuridine:orthophosphate 2-deoxy-D-ribosyltransferase, EC 2.4.2.1, 2.4.2.23, 2.4.2.3
   H+ + Deoxyuridine + Phosphate ⇌ Uracil + deoxyribose-1-phosphate  (cytosol)
   Genes: TBepi2754_CDS_1955

7. ATP:nucleoside-diphosphate phosphatransferase, EC 2.7.4.6
   UDP + ATP ⇌ ADP + UTP  (cytosol)
   Genes: TBepi2754_CDS_2315

8. UTP:ammonia ligase(ADP-forming), EC 6.3.4.2
   UTP + NH3 + ATP ⇌ 2 H+ + Phosphate + ADP + CTP  (cytosol)
   Genes: TBepi2754_CDS_1450

9. ATP:nucleoside-diphosphate phosphatransferase, EC 2.7.4.6
   ATP + CDP ⇌ ADP + CTP  (cytosol)
   Genes: TBepi2754_CDS_2315

10. CTP aminohydrolase, EC 3.5.4.13
   H+ + H2O + CTP → NH3 + UTP  (cytosol)
   Genes: TBepi2754_CDS_2163

11. UTP:ammonia ligase(ADP-forming), EC 6.3.4.2
   UTP + H2O + ATP + L-Glutamine → L-Glutamate + CTP + 2 H+ + Phosphate + ADP  (cytosol)
   Genes: TBepi2754_CDS_1450

12. ATP:nucleoside-diphosphate phosphatransferase, EC 2.7.4.6
   ATP + dCDP ⇌ ADP + dCTP  (cytosol)
   Genes: TBepi2754_CDS_2315

13. dCTP aminohydrolase, EC 3.5.4.13
   H+ + dCTP + H2O → dUTP + NH3  (cytosol)
   Genes: TBepi2754_CDS_2163

14. (S)-Dihydroorotate:oxygen oxidoreductase, EC 1.3.3.1, 1.3.98.1
   O2 + S-Dihydroorotate → Orotate + H2O2  (cytosol)
   Genes: TBepi2754_CDS_1504 and TBepi2754_CDS_1503

15. Orotidine-5'-phosphate:pyrophosphate phosphoribosyltransferase, EC 2.4.2.10
   Orotate + PRPP → PPi + Orotidylic acid  (cytosol)
   Genes: TBepi2754_CDS_1435

16. Orotidine-5'-phosphate carboxy-lyase, EC 4.1.1.23
   H+ + Orotidylic acid → UMP + CO2  (cytosol)
   Genes: TBepi2754_CDS_1502

17. ATP:dTMP phosphotransferase, EC 2.7.4.12, 2.7.4.13, 2.7.4.9
   dTMP + ATP ⇌ ADP + dTDP  (cytosol)
   Genes: TBepi2754_CDS_1431

18. ATP:nucleoside-diphosphate phosphatransferase, EC 2.7.4.6
   dTDP + ATP ⇌ ADP + TTP  (cytosol)
   Genes: TBepi2754_CDS_2315

19. 5-Methylcytosine aminohydrolase, EC 3.5.4.1
   H+ + 5-Methylcytosine + H2O → NH3 + Thymine  (cytosol)
   Genes: TBepi2754_CDS_2519

20. (S)-Dihydroorotate amidohydrolase, EC 3.5.2.3
   S-Dihydroorotate + H2O ⇌ H+ + N-Carbamoyl-L-aspartate  (cytosol)
   Genes: TBepi2754_CDS_1507

21. Carbon-dioxide:L-glutamine amido-ligase (ADP-forming,, EC 6.3.5.5
   H2CO3 + H2O + 2 ATP + L-Glutamine → Carbamoylphosphate + L-Glutamate + H+ + Phosphate + 2 ADP  (cytosol)
   Genes: TBepi2754_CDS_1506 and TBepi2754_CDS_1505

22. Carbamoyl-phosphate:L-aspartate carbamoyltransferase, EC 2.1.3.2
   L-Aspartate + Carbamoylphosphate → 2 H+ + Phosphate + N-Carbamoyl-L-aspartate  (cytosol)
   Genes: TBepi2754_CDS_1508

23. TRDR, EC 1.6.4.5, 1.8.1.9
   H+ + NADPH + trdox ⇌ trdrd + NADP  (cytosol)
   Genes: TBepi2754_CDS_2777

Genes: TBepi2754_CDS_2315, TBepi2754_CDS_1508, TBepi2754_CDS_1502, TBepi2754_CDS_2519, TBepi2754_CDS_2570, TBepi2754_CDS_1450, TBepi2754_CDS_2190, TBepi2754_CDS_1509, TBepi2754_CDS_1387, TBepi2754_CDS_1997, TBepi2754_CDS_1456, TBepi2754_CDS_1504, TBepi2754_CDS_1503, TBepi2754_CDS_1431, TBepi2754_CDS_1507, TBepi2754_CDS_2163, TBepi2754_CDS_1506, TBepi2754_CDS_1505, TBepi2754_CDS_2777, TBepi2754_CDS_1435, TBepi2754_CDS_1955

Subsystem: Pyrimidine metabolism